Methionine and cysteine metabolism in Homo sapiens
Subsystem of iPSC_DA (opencobra/cobratoolbox), a genome-scale metabolic model of Homo sapiens. It holds 16 reactions and 21 genes.

reaction | equation | compartment | EC | gene rule | PMID
3SALATAim: 3-Sulfino-Alanine Transaminase (Irreversible), Mitochondrial | Proton + 2-Oxoglutarate + 3-Sulfino-L-Alanine => L-Glutamate + 3-Sulfinopyruvate | mitochondrion | 2.6.1.1 | GOT2 | -
3SPYRSPm: 3-Sulfinopyruvate Hydrolase (Spotaneous Reaction), Mitochondrial | Water + 3-Sulfinopyruvate => Proton + Pyruvate + Sulfite | mitochondrion | 3.13.1 | - | -
SULFOX: Sulfite Oxidase | Water [cytosol] + Sulfite [cytosol] + 2 Ferricytochrome C [mitochondrion] => 2 Proton [cytosol] + 2 Ferrocytochrome C [mitochondrion] + Sulfate [cytosol] | several | 1.8.2.1 | SUOX | -
HMR_5387: 5- (Methylthio)-2, 3-Dioxopentyl-Phosphate Phosphohydrolase (Isomerizing) | Water + 2,3-Diketo-5-Methylthio-1-Phosphopentane => Orthophosphate + 1,2-Dihydroxy-5-(Methylthio)Pent-1-En-3-One | cytosol | - | ENOPH1 | -
HMR_5389: 1, 2-Dihydroxy-5- (Methylthio)Pent-1-En-3-One:Oxygen Oxidoreductase (Formate-Forming) | Oxygen + 1,2-Dihydroxy-5-(Methylthio)Pent-1-En-3-One => Formate + 2-Keto-4-Methylthiobutyrate | cytosol | - | ADI1 | -
UNK3r: 2-Keto-4-Methylthiobutyrate Transamination, Reversible | L-Glutamate + 2-Keto-4-Methylthiobutyrate <=> 2-Oxoglutarate + L-Methionine | cytosol | - | - | -
CYSTA: Cysteine Transaminase | 2-Oxoglutarate + L-Cysteine <=> L-Glutamate + 3-Mercaptopyruvate | cytosol | 2.6.1.1, 2.6.1.3 | GOT1 | -
r0595: 3-Mercaptopyruvate:Cyanide Sulfurtransferase | Proton + Sulfite + 3-Mercaptopyruvate => Pyruvate + Thiosulfate | cytosol | - | MPST or TST | -
r0193: L-Cysteine L-Homocysteine-Lyase (Deaminating) | Water + L-Cysteine <=> Ammonium + Proton + Pyruvate + Hydrosulfide | cytosol | - | CTH | -
r0210: L-Serine Hydro-Lyase (Adding Homocysteine) | Proton + L-Serine + Hydrosulfide => Water + L-Cysteine | cytosol | - | CBS or LOC102724560 | -
r0027: NADPH:Coa-Glutathione Oxidoreductase | Nicotinamide Adenine Dinucleotide Phosphate + 2 L-Cysteine <=> Proton + Nicotinamide Adenine Dinucleotide Phosphate - Reduced + L-Cystine | cytosol | 1.8.1.10 | TXNRD2 or TXNRD1 | -
METAT: Methionine Adenosyltransferase | Water + Adenosine Triphosphate + L-Methionine => Orthophosphate + S-Adenosyl-L-Methionine + Diphosphate | cytosol | 2.5.1.6 | (MAT1A) or (MAT2B and MAT2A) or (MAT2B and MAT2A) | -
HMR_3915: Histamine N-Methyltransferase | S-Adenosyl-L-Methionine + 5,6,7,8-Tetrahydrofolate => S-Adenosyl-L-Homocysteine + 5-Methyltetrahydrofolate | cytosol | - | HNMT | -
METS: Methionine Synthase | 5-Methyltetrahydrofolate + L-Homocysteine => Proton + L-Methionine + 5,6,7,8-Tetrahydrofolate | cytosol | 2.1.1.13 | MTR | -
AHC: Adenosylhomocysteinase | Water + S-Adenosyl-L-Homocysteine <=> Adenosine + L-Homocysteine | cytosol | - | (AHCY) or (AHCYL1) or (AHCYL1) | -
HMR_4701: S-Adenosyl-L-Methionine:Sarcosine N-Methyltransferase | Proton + S-Adenosyl-L-Homocysteine + N,N-Dimethylglycine => S-Adenosyl-L-Methionine + Sarcosine | cytosol | - | SARDH or DMGDH | -

Genes: GOT2, GOT1, MAT1A, MAT2B, MAT2A, MTR, SUOX, TXNRD2, TXNRD1, CTH, CBS, LOC102724560, MPST, TST, AHCY, AHCYL1, HNMT, SARDH, DMGDH, ENOPH1, ADI1